Alanine and Aspartate Metabolism in an organism or community that the file does not name
Subsystem of EcuniculiEcunIII-L (maureencarey/paradigm), a genome-scale metabolic model of an organism or community that the file does not name. It holds 3 reactions and 1 gene.
The model file names no subsystems; reactions are grouped by the subsystem or pathway that their identifiers have in BiGG, VMH, KEGG or MetaCyc, so a group may be only a fragment of its pathway.

- L-Aspartate + ATP + L-Glutamine + H2O → AMP + L-Asparagine + L-Glutamate + H+ + Diphosphate in the cytoplasm. Asparagine synthase (glutamine-hydrolysing) (EC 6.3.5.4), encoded by M970_040770-t41_1-p1. Rhea 12228, 12230; KEGG R00578; MetaNetX MNXR96059.
- L-Aspartate + ATP + Ammonium → AMP + L-Asparagine + H+ + Diphosphate in the cytoplasm. Asparagine synthetase (EC 6.3.5.4, 6.3.1.1), no gene assigned. Rhea 11374, 11373; KEGG R00483; MetaNetX MNXR96060.
- 2-Oxoglutarate + L-Alanine → L-Glutamate + Pyruvate in the cytoplasm. L-alanine transaminase (EC 2.6.1.2), no gene assigned. Rhea 19456, 19453; KEGG R00258; MetaNetX MNXR95698.